Valine, leucine, and isoleucine metabolism in Escherichia coli P0304777 15
Subsystem of AGORA2 Escherichia coli P0304777 15, a genome-scale metabolic model of Escherichia coli P0304777 15, version 2.01. It holds 29 reactions and 29 genes.

reaction | equation | compartment | EC | gene rule | PMID
acyl-CoA dehydrogenase (Isobutiryl-CoA) | 2 isobutyryl-CoA(4-) + O2 -> 2 2-Methylprop-2-enoyl-CoA + 2 Water | cytosol | 1.3.8.1 | ECP030477715_RS03025 | -
dihydroxy-acid dehydratase (2,3-dihydroxy-3-methylbutanoate) | (R)-2,3-Dihydroxy-3-methylbutanoate -> 3-methyl-2-oxobutanoate + Water | cytosol | 4.2.1.9 | 1116176.3.4391.peg | -
3-methyl-2-oxobutanoate synthase | 3-Carboxy-3-hydroxy-4-methylpentanoate + Coenzyme A + proton <-> 3-methyl-2-oxobutanoate + Acetyl-CoA + Water | cytosol | 2.3.3.13, 4.1.3.12 | 1116176.3.399.peg | -
Valine Transaminase | 2-Oxoglutarate + L-valine <-> 3-methyl-2-oxobutanoate + L-glutamate | cytosol | 2.6.1.42, 2.6.1.6 | 1116176.3.4390_18.peg | -
Valine-pyruvate aminotransferase, reversible | Pyruvate + L-valine <-> 3-methyl-2-oxobutanoate + L-alanine | cytosol | 2.6.1.66 | 1116176.3.4134.peg | -
Isoleucine Transaminase | 2-Oxoglutarate + L-isoleucine <-> 3-methyl-2-oxopentanoate + L-glutamate | cytosol | 2.6.1.42 | 1116176.3.4390_18.peg | -
2-oxoisovalerate dehydrogenase (acylating; 3-methyl-2-oxopentanoate) | 3-methyl-2-oxopentanoate + Coenzyme A + Nicotinamide adenine dinucleotide -> 2-methylbutanoyl-CoA(4-) + Carbon dioxide + Nicotinamide adenine dinucleotide - reduced | cytosol | 1.2.1.25 | - | -
(S)-2-methylbutanoyl-CoA:oxygen 2,3-oxidoreductase | 2 2-methylbutanoyl-CoA(4-) + O2 -> 2 2-methylcrotonoyl-CoA(4-) + 2 Water | cytosol | 1.3.8.1 | ECP030477715_RS03025 | -
Leucine Transaminase | 2-Oxoglutarate + L-leucine <-> 4-methyl-2-oxopentanoate + L-glutamate | cytosol | 2.6.1.42, 2.6.1.6, 2.6.1.67 | 1116176.3.4390_18.peg | -
2-oxoisovalerate dehydrogenase (acylating; 4-methyl-2-oxopentaoate) | 4-methyl-2-oxopentanoate + Coenzyme A + Nicotinamide adenine dinucleotide <-> Carbon dioxide + Isovaleryl-CoA + Nicotinamide adenine dinucleotide - reduced | cytosol | 1.2.1.25 | - | -
3 hydroxyisobutyrate dehydrogenase | 3-hydroxy-2-methylpropanoate + Nicotinamide adenine dinucleotide -> 2-methyl-3-oxopropanoate + proton + Nicotinamide adenine dinucleotide - reduced | cytosol | 1.1.1.31 | ECP030477715_RS14470 or ECP030477715_RS22695 | -
(2R,3S)-3-methylmalate:NAD+ oxidoreductase | D-erythro-3-Methylmalate + Nicotinamide adenine dinucleotide -> 2-Oxobutanoate + Carbon dioxide + Nicotinamide adenine dinucleotide - reduced | cytosol | - | 1116176.3.398.peg | -
(S)-2-Aceto-2-hydroxybutanoate pyruvate-lyase (carboxylating) | 2-Oxobutanoate + Hydroxy ethyl Thiamin diphosphate <-> (S)-2-Aceto-2-hydroxybutanoate + Thiamine diphosphate | cytosol | 2.2.1.6 | 1116176.3.403_6.peg or 1116176.3.404_7.peg or 1116176.3.4295_7.peg or 1116176.3.4296_6.peg or 1116176.3.4388_6.peg or 1116176.3.4389_7.peg | -
(S)-2-Aceto-2-hydroxybutanoate isomerase | (S)-2-Aceto-2-hydroxybutanoate <-> (R)-3-Hydroxy-3-methyl-2-oxopentanoate | cytosol | 1.1.1.86, 5.4.99.3 | ECP030477715_RS22340 | -
(R)-2,3-Dihydroxy-3-methylpentanoate:NADP+ oxidoreductase | (R)-2,3-Dihydroxy-3-methylpentanoate + Nicotinamide adenine dinucleotide phosphate <-> (R)-3-Hydroxy-3-methyl-2-oxopentanoate + proton + Nicotinamide adenine dinucleotide phosphate - reduced | cytosol | 1.1.1.86 | ECP030477715_RS22340 | -
ketol-acid reductoisomerase (2-Acetolactate) | (S)-2-Aceto-2-hydroxybutanoate + proton + Nicotinamide adenine dinucleotide phosphate - reduced <-> (R)-2,3-Dihydroxy-3-methylpentanoate + Nicotinamide adenine dinucleotide phosphate | cytosol | 1.1.1.86 | 1116176.3.4394.peg | -
Dihydroxy-acid dehydratase (2,3-dihydroxy-3-methylpentanoate) | (R)-2,3-Dihydroxy-3-methylpentanoate -> 3-methyl-2-oxopentanoate + Water | cytosol | 4.2.1.9 | 1116176.3.4391.peg | -
pyruvatethiamin diphosphate acetaldehydetransferase | proton + Pyruvate + Thiamine diphosphate -> Carbon dioxide + Hydroxy ethyl Thiamin diphosphate | cytosol | 2.2.1.6 | ((ECP030477715_RS02125 or ECP030477715_RS21805 or ECP030477715_RS22310) and (ECP030477715_RS02130 or ECP030477715_RS21800 or ECP030477715_RS22315)) or ECP030477715_RS02345 | -
2-Acetolactate pyruvate-lyase (carboxylating) | (S)-2-Acetolactate + Thiamine diphosphate <-> Hydroxy ethyl Thiamin diphosphate + Pyruvate | cytosol | 2.2.1.6 | 1116176.3.403_6.peg or 1116176.3.404_7.peg or 1116176.3.4295_7.peg or 1116176.3.4296_6.peg or 1116176.3.4388_6.peg or 1116176.3.4389_7.peg | -
Lipoamide synthase | S-Acetyldihydrolipoamide + Thiamine diphosphate -> Hydroxy ethyl Thiamin diphosphate + lipoamide | cytosol | 1.2.4.1 | ECP030477715_RS02345 | -
3-isopropylmalate dehydrogenase (EC 1.1.1.85) | 3-Carboxy-2-hydroxy-4-methylpentanoate + Nicotinamide adenine dinucleotide <-> 3-Carboxy-4-methyl-2-oxopentanoate + proton + Nicotinamide adenine dinucleotide - reduced | cytosol | 1.1.1.85 | 1116176.3.398.peg | -
2-Oxo-4-methyl-3-carboxypentanoate decarboxylation | 3-Carboxy-4-methyl-2-oxopentanoate + proton -> 4-methyl-2-oxopentanoate + Carbon dioxide | cytosol | 1.1.1.85 | - | -
3-isopropylmalate dehydratase | 3-Carboxy-2-hydroxy-4-methylpentanoate <-> 2-Isopropylmaleate + Water | cytosol | 4.2.1.33 | 1116176.3.396_16.peg or 1116176.3.397_15.peg | -
2-isopropylmalate hydratase | 2-Isopropylmaleate + Water <-> 3-Carboxy-3-hydroxy-4-methylpentanoate | cytosol | 4.2.1.33 | 1116176.3.396_16.peg or 1116176.3.397_15.peg | -
ketol-acid reductoisomerase (2,3-dihydroxy-3-methylbutanoate) | (R)-2,3-Dihydroxy-3-methylbutanoate + Nicotinamide adenine dinucleotide phosphate <-> (S)-2-Acetolactate + proton + Nicotinamide adenine dinucleotide phosphate - reduced | cytosol | 1.1.1.86 | 1116176.3.4394.peg | -
(S)-2-Acetolactate isomerase | (S)-2-Acetolactate <-> 2-Oxo-3-hydroxyisovalerate | cytosol | 5.4.99.3, 1.1.1.86 | 1116176.3.4394.peg | -
ketol-acid reductoisomerase (2,3-dihydroxy-3-methylbutanoate) | (R)-2,3-Dihydroxy-3-methylbutanoate + Nicotinamide adenine dinucleotide phosphate <-> 2-Oxo-3-hydroxyisovalerate + proton + Nicotinamide adenine dinucleotide phosphate - reduced | cytosol | 1.1.1.86 | 1116176.3.4394.peg | -
2-Methylacetyl-CoA thiolase | 2-methylacetoacetyl-CoA(4-) + Coenzyme A -> Acetyl-CoA + Propanoyl-CoA | cytosol | 2.3.1.16 | ECP030477715_RS14475 or ECP030477715_RS22690 or ECP030477715_RS13905 | -
Methylmalonyl Coenzyme A Decarboxylase | proton + (S)-methylmalonyl-CoA(5-) -> Carbon dioxide + Propanoyl-CoA | cytosol | 4.1.1.9 | ECP030477715_RS17725 | -